# Metabolic pathways - Microbulbifer thermotolerans (part 4 of 7)
KEGG pathway mthd01100
Organism: Microbulbifer thermotolerans (Prokaryotes > Bacteria > other Gammaproteobacteria > Microbulbifer)
Projected from a reference pathway through KEGG orthologs, so not all of it need apply to this organism.

C5 isoprenoid biosynthesis, non-mevalonate pathway (module M00096, partly present):
3. 2-C-Methyl-D-erythritol 4-phosphate <=> 4-(Cytidine 5'-diphospho)-2-C-methyl-D-erythritol. 2-C-Methyl-D-erythritol 4-phosphate + CTP <=> 4-(Cytidine 5'-diphospho)-2-C-methyl-D-erythritol + Diphosphate (R05633, EC 2.7.7.60). Catalysed by 2-C-methyl-D-erythritol 4-phosphate cytidylyltransferase: A3224_10540.
4. 4-(Cytidine 5'-diphospho)-2-C-methyl-D-erythritol <=> 2-Phospho-4-(cytidine 5'-diphospho)-2-C-methyl-D-erythritol. 4-(Cytidine 5'-diphospho)-2-C-methyl-D-erythritol + ATP <=> 2-Phospho-4-(cytidine 5'-diphospho)-2-C-methyl-D-erythritol + ADP (R05634, EC 2.7.1.148). Catalysed by 4-diphosphocytidyl-2-C-methyl-D-erythritol kinase: A3224_04865.
5. 2-Phospho-4-(cytidine 5'-diphospho)-2-C-methyl-D-erythritol <=> 2-C-Methyl-D-erythritol 2,4-cyclodiphosphate. 2-Phospho-4-(cytidine 5'-diphospho)-2-C-methyl-D-erythritol <=> 2-C-Methyl-D-erythritol 2,4-cyclodiphosphate + CMP (R05637, EC 4.6.1.12). Catalysed by 2-C-methyl-D-erythritol 2,4-cyclodiphosphate synthase: ispF (A3224_10535).
6. 2-C-Methyl-D-erythritol 2,4-cyclodiphosphate <=> 1-Hydroxy-2-methyl-2-butenyl 4-diphosphate. 2-C-Methyl-D-erythritol 2,4-cyclodiphosphate + 2 Reduced ferredoxin <=> 1-Hydroxy-2-methyl-2-butenyl 4-diphosphate + H2O + 2 Oxidized ferredoxin (R08689, EC 1.17.7.1). Catalysed by (E)-4-hydroxy-3-methylbut-2-enyl-diphosphate synthase: A3224_11380. Alternatively: 1-Hydroxy-2-methyl-2-butenyl 4-diphosphate + H2O + Oxidized flavodoxin <=> 2-C-Methyl-D-erythritol 2,4-cyclodiphosphate + Reduced flavodoxin (R10859, EC 1.17.7.3). Catalysed by (E)-4-hydroxy-3-methylbut-2-enyl-diphosphate synthase: A3224_11380.
7. 1-Hydroxy-2-methyl-2-butenyl 4-diphosphate <=> Isopentenyl diphosphate. 1-Hydroxy-2-methyl-2-butenyl 4-diphosphate + 2 Reduced ferredoxin + 2 H+ <=> Isopentenyl diphosphate + 2 Oxidized ferredoxin + H2O (R05884, EC 1.17.7.4). Catalysed by 4-hydroxy-3-methylbut-2-en-1-yl diphosphate reductase: ispH (A3224_02730).
8. Isopentenyl diphosphate <=> Dimethylallyl diphosphate. Reaction R01123. No gene is listed for this step.

Methionine biosynthesis, aspartate => homoserine => methionine (module M00017, partly present):
1. L-Aspartate <=> 4-Phospho-L-aspartate. Reaction R00480 (A3224_09995, A3224_12435), as in step 1 of module M00016.
2. 4-Phospho-L-aspartate <=> L-Aspartate 4-semialdehyde. Reaction R02291 (A3224_05675, A3224_05680), as in step 2 of module M00016.
3. L-Aspartate 4-semialdehyde <=> L-Homoserine. L-Homoserine + NAD+ <=> L-Aspartate 4-semialdehyde + NADH + H+ (R01773, EC 1.1.1.3). Catalysed by homoserine dehydrogenase: A3224_06265. Alternatively: L-Homoserine + NADP+ <=> L-Aspartate 4-semialdehyde + NADPH + H+ (R01775, EC 1.1.1.3). Catalysed by homoserine dehydrogenase: A3224_06265.
4. L-Homoserine <=> O-Succinyl-L-homoserine. Succinyl-CoA + L-Homoserine <=> CoA + O-Succinyl-L-homoserine (R01777, EC 2.3.1.46). Catalysed by homoserine O-acetyltransferase/O-succinyltransferase: metX (A3224_00915).
5. O-Succinyl-L-homoserine <=> L-Cystathionine. Reaction R03260. No gene is listed for this step.
6. From the product of step 3: L-Homoserine <=> O-Phospho-L-homoserine. Reaction R01771. No gene is listed for this step.
7. O-Phospho-L-homoserine <=> L-Cystathionine. Reaction R13363. No gene is listed for this step.
8. L-Cystathionine <=> L-Homocysteine. Reaction R01286. No gene is listed for this step.
9. L-Homocysteine <=> L-Methionine. 5-Methyltetrahydrofolate + L-Homocysteine <=> Tetrahydrofolate + L-Methionine (R00946, EC 2.1.1.13). Catalysed by 5-methyltetrahydrofolate--homocysteine methyltransferase: A3224_07545. Alternatively: 5-Methyltetrahydropteroyltri-L-glutamate + L-Homocysteine <=> Tetrahydropteroyltri-L-glutamate + L-Methionine (R04405, EC 2.1.1.14). Catalysed by 5-methyltetrahydropteroyltriglutamate--homocysteine methyltransferase: A3224_11570.

Thiamine biosynthesis, prokaryotes, AIR (+ DXP/glycine) => TMP/TPP (module M00895, partly present):
1. Sulfur-carrier protein <=> Adenylyl-[sulfur-carrier protein]. Reaction R07459. No gene is listed for this step.
2. Adenylyl-[sulfur-carrier protein] <=> Thiocarboxy-[sulfur-carrier protein]. [Enzyme]-S-sulfanylcysteine + Adenylyl-[sulfur-carrier protein] + Reduced acceptor <=> AMP + Thiocarboxy-[sulfur-carrier protein] + [Enzyme]-cysteine + Acceptor (R07461, EC 2.8.1.4). Catalysed by tRNA uracil 4-sulfurtransferase: A3224_15300.
3. New starting compound: Glycine <=> Iminoglycine. Glycine + Oxygen <=> Iminoglycine + Hydrogen peroxide (R07463, EC 1.4.3.19). Catalysed by glycine oxidase: A3224_09930.
4. 1-Deoxy-D-xylulose 5-phosphate + Iminoglycine + Thiocarboxy-[sulfur-carrier protein] <=> 2-[(2R,5Z)-2-Carboxy-4-methylthiazol-5(2H)-ylidene]ethyl phosphate. 1-Deoxy-D-xylulose 5-phosphate + Iminoglycine + Thiocarboxy-[sulfur-carrier protein] <=> 2-[(2R,5Z)-2-Carboxy-4-methylthiazol-5(2H)-ylidene]ethyl phosphate + Sulfur-carrier protein + 2 H2O (R10247, EC 2.8.1.10). Catalysed by thiazole synthase: A3224_09920.
5. 2-[(2R,5Z)-2-Carboxy-4-methylthiazol-5(2H)-ylidene]ethyl phosphate <=> 2-(2-Carboxy-4-methylthiazol-5-yl)ethyl phosphate. Reaction R09977. No gene is listed for this step.
6. New starting compound: Aminoimidazole ribotide <=> 4-Amino-2-methyl-5-(phosphooxymethyl)pyrimidine. Aminoimidazole ribotide + S-Adenosyl-L-methionine <=> 4-Amino-2-methyl-5-(phosphooxymethyl)pyrimidine + 5'-Deoxyadenosine + L-Methionine + Formate + CO (R03472, EC 4.1.99.17). Catalysed by phosphomethylpyrimidine synthase: A3224_09935.
7. 4-Amino-2-methyl-5-(phosphooxymethyl)pyrimidine <=> 4-Amino-5-hydroxymethyl-2-methylpyrimidine diphosphate. ATP + 4-Amino-2-methyl-5-(phosphooxymethyl)pyrimidine <=> ADP + 4-Amino-5-hydroxymethyl-2-methylpyrimidine diphosphate (R04509, EC 2.7.4.7). Catalysed by hydroxymethylpyrimidine/phosphomethylpyrimidine kinase: A3224_02230; hydroxymethylpyrimidine kinase / phosphomethylpyrimidine kinase / thiamine-phosphate diphosphorylase: A3224_09915.
8. 4-Amino-5-hydroxymethyl-2-methylpyrimidine diphosphate + 2-(2-Carboxy-4-methylthiazol-5-yl)ethyl phosphate <=> Thiamin monophosphate. 4-Amino-5-hydroxymethyl-2-methylpyrimidine diphosphate + 2-(2-Carboxy-4-methylthiazol-5-yl)ethyl phosphate <=> Thiamin monophosphate + Diphosphate + CO2 (R10712, EC 2.5.1.3). Catalysed by hydroxymethylpyrimidine kinase / phosphomethylpyrimidine kinase / thiamine-phosphate diphosphorylase: A3224_09915.
9. Thiamin monophosphate <=> Thiamin diphosphate. ATP + Thiamin monophosphate <=> ADP + Thiamin diphosphate (R00617, EC 2.7.4.16). Catalysed by thiamine-monophosphate kinase: A3224_12615.

PreQ1 biosynthesis, GTP => 7-Aminomethyl-7-deazaguanine (module M00988, partly present):
1. GTP <=> Formamidopyrimidine nucleoside triphosphate. Reaction R00428 (A3224_05635, A3224_12575), as in step 1 of module M00126.
2. Formamidopyrimidine nucleoside triphosphate <=> 2,5-Diaminopyrimidine nucleoside triphosphate. Reaction R05046 (A3224_05635, A3224_12575), as in step 2 of module M00126.
3. 2,5-Diaminopyrimidine nucleoside triphosphate <=> 2,5-Diamino-6-(5'-triphosphoryl-3',4'-trihydroxy-2'-oxopentyl)-amino-4-oxopyrimidine. Reaction R05048 (A3224_05635, A3224_12575), as in step 3 of module M00126.
4. 2,5-Diamino-6-(5'-triphosphoryl-3',4'-trihydroxy-2'-oxopentyl)-amino-4-oxopyrimidine <=> 7,8-Dihydroneopterin 3'-triphosphate. Reaction R04639 (A3224_05635, A3224_12575), as in step 4 of module M00126.
5. 7,8-Dihydroneopterin 3'-triphosphate <=> 6-Carboxy-5,6,7,8-tetrahydropterin. Reaction R09959. No gene is listed for this step.
6. 6-Carboxy-5,6,7,8-tetrahydropterin <=> 7-Carboxy-7-carbaguanine. 6-Carboxy-5,6,7,8-tetrahydropterin <=> 7-Carboxy-7-carbaguanine + Ammonia (R10002, EC 4.3.99.3). Catalysed by 7-carboxy-7-deazaguanine synthase: A3224_03415.
7. 7-Carboxy-7-carbaguanine <=> 7-Cyano-7-carbaguanine. 2 ATP + Ammonia + 7-Carboxy-7-carbaguanine <=> 2 AMP + 2 Diphosphate + 7-Cyano-7-carbaguanine (R09978, EC 6.3.4.20). Catalysed by 7-cyano-7-deazaguanine synthase: A3224_03420.
8. 7-Cyano-7-carbaguanine <=> 7-Aminomethyl-7-carbaguanine. 7-Aminomethyl-7-carbaguanine + 2 NADP+ <=> 7-Cyano-7-carbaguanine + 2 NADPH + 2 H+ (R07605, EC 1.7.1.13). Catalysed by 7-cyano-7-deazaguanine reductase: A3224_09525.

De novo pyrimidine biosynthesis, glutamine (+ PRPP) => UMP (module M00051, partly present):
1. L-Glutamine <=> Carbamoyl phosphate. 2 ATP + L-Glutamine + HCO3- + H2O <=> 2 ADP + Orthophosphate + L-Glutamate + Carbamoyl phosphate (R00575, EC 6.3.5.5). Catalysed by carbamoyl-phosphate synthase large subunit: carB (A3224_03635); carbamoyl-phosphate synthase small subunit: A3224_03630.
2. Carbamoyl phosphate <=> N-Carbamoyl-L-aspartate. Carbamoyl phosphate + L-Aspartate <=> Orthophosphate + N-Carbamoyl-L-aspartate (R01397, EC 2.1.3.2). Catalysed by aspartate carbamoyltransferase catalytic subunit: A3224_11535.
3. N-Carbamoyl-L-aspartate <=> (S)-Dihydroorotate. (S)-Dihydroorotate + H2O <=> N-Carbamoyl-L-aspartate (R01993, EC 3.5.2.3). Catalysed by dihydroorotase: A3224_11100, A3224_12570.
4. (S)-Dihydroorotate <=> Orotate. (S)-Dihydroorotate + Quinone <=> Orotate + Hydroquinone (R01868, EC 1.3.5.2). Catalysed by dihydroorotate dehydrogenase: A3224_08725.
5. Orotate + 5-Phospho-alpha-D-ribose 1-diphosphate <=> Orotidine 5'-phosphate. Orotidine 5'-phosphate + Diphosphate <=> Orotate + 5-Phospho-alpha-D-ribose 1-diphosphate (R01870, EC 2.4.2.10). Catalysed by orotate phosphoribosyltransferase: pyrE (A3224_15855).
6. Orotidine 5'-phosphate <=> UMP. Orotidine 5'-phosphate <=> UMP + CO2 (R00965, EC 4.1.1.23). Catalysed by orotidine-5'-phosphate decarboxylase: A3224_06945.

Pimeloyl-ACP biosynthesis, BioC-BioH pathway, malonyl-ACP => pimeloyl-ACP (module M00572, partly present):
1. Malonyl-[acyl-carrier protein] <=> Malonyl-[acp] methyl ester. Reaction R09543. No gene is listed for this step.
2. Malonyl-[acp] methyl ester <=> 3-Ketoglutaryl-[acp] methyl ester. Malonyl-[acp] methyl ester + Malonyl-[acyl-carrier protein] <=> 3-Ketoglutaryl-[acp] methyl ester + CO2 + Acyl-carrier protein (R10115, EC 2.3.1.179, 2.3.1.41). Catalysed by 3-oxoacyl-[acyl-carrier-protein] synthase I: A3224_02635; 3-oxoacyl-[acyl-carrier-protein] synthase II: A3224_07780.
3. 3-Ketoglutaryl-[acp] methyl ester <=> 3-Hydroxyglutaryl-[acp] methyl ester. 3-Ketoglutaryl-[acp] methyl ester + NADPH + H+ <=> 3-Hydroxyglutaryl-[acp] methyl ester + NADP+ (R10116, EC 1.1.1.100). Catalysed by 3-oxoacyl-[acyl-carrier protein] reductase: A3224_00410, fabG, A3224_10090.
4. 3-Hydroxyglutaryl-[acp] methyl ester <=> Enoylglutaryl-[acp] methyl ester. 3-Hydroxyglutaryl-[acp] methyl ester <=> Enoylglutaryl-[acp] methyl ester + H2O (R10117, EC 4.2.1.59). Catalysed by 3-hydroxyacyl-[acyl-carrier-protein] dehydratase: A3224_06185.
5. Enoylglutaryl-[acp] methyl ester <=> Glutaryl-[acp] methyl ester. Reaction R10118. No gene is listed for this step.
6. Glutaryl-[acp] methyl ester <=> 3-Ketopimeloyl-[acp] methyl ester. Glutaryl-[acp] methyl ester + Malonyl-[acyl-carrier protein] <=> 3-Ketopimeloyl-[acp] methyl ester + CO2 + Acyl-carrier protein (R10119, EC 2.3.1.179, 2.3.1.41). Catalysed by 3-oxoacyl-[acyl-carrier-protein] synthase I: A3224_02635; 3-oxoacyl-[acyl-carrier-protein] synthase II: A3224_07780.
7. 3-Ketopimeloyl-[acp] methyl ester <=> 3-Hydroxypimeloyl-[acp] methyl ester. 3-Ketopimeloyl-[acp] methyl ester + NADPH + H+ <=> 3-Hydroxypimeloyl-[acp] methyl ester + NADP+ (R10120, EC 1.1.1.100). Catalysed by 3-oxoacyl-[acyl-carrier protein] reductase: A3224_00410, fabG, A3224_10090.
8. 3-Hydroxypimeloyl-[acp] methyl ester <=> Enoylpimeloyl-[acp] methyl ester. 3-Hydroxypimeloyl-[acp] methyl ester <=> Enoylpimeloyl-[acp] methyl ester + H2O (R10121, EC 4.2.1.59). Catalysed by 3-hydroxyacyl-[acyl-carrier-protein] dehydratase: A3224_06185.
9. Enoylpimeloyl-[acp] methyl ester <=> Pimeloyl-[acyl-carrier protein] methyl ester. Reaction R10122. No gene is listed for this step.
10. Pimeloyl-[acyl-carrier protein] methyl ester <=> Pimeloyl-[acyl-carrier protein]. Reaction R09725. No gene is listed for this step.

Formaldehyde assimilation, serine pathway (module M00346, partly present):
1. Glycine <=> L-Serine. 5,10-Methylenetetrahydrofolate + Glycine + H2O <=> Tetrahydrofolate + L-Serine (R00945, EC 2.1.2.1). Catalysed by glycine hydroxymethyltransferase: glyA (A3224_12650).
2. L-Serine <=> Hydroxypyruvate. Reaction R00588. No gene is listed for this step.
3. Hydroxypyruvate <=> D-Glycerate. D-Glycerate + NAD+ <=> Hydroxypyruvate + NADH + H+ (R01388, EC 1.1.1.29). Catalysed by glycerate dehydrogenase: A3224_03205.
4. D-Glycerate <=> 2-Phospho-D-glycerate. Reaction R08572. No gene is listed for this step.
5. 2-Phospho-D-glycerate <=> Phosphoenolpyruvate. Reaction R00658 (eno), as in step 9 of module M00001.
6. Phosphoenolpyruvate <=> Oxaloacetate. Reaction R00345 (A3224_01370), as in step 3 of module M00173.
7. Oxaloacetate <=> (S)-Malate. Reaction R00342 (A3224_07820), as in step 10 of module M00009.
8. (S)-Malate <=> L-Malyl-CoA. Reaction R01256. No gene is listed for this step.
9. L-Malyl-CoA <=> Glyoxylate. Reaction R00473. No gene is listed for this step.
10. Glyoxylate <=> Glycine. Reaction R00588. No gene is listed for this step.

Pyrimidine deoxyribonucleotide biosynthesis, UDP => dTTP (module M00938, partly present):
1. UDP <=> dUDP. Reaction R02018 (A3224_00325, A3224_05560, A3224_05555), as in step 7 of module M00053.
2. dUDP <=> dUTP. Reaction R02331 (A3224_11400), as in step 8 of module M00053.
3. dUTP <=> dUMP. Reaction R02100. No gene is listed for this step.
4. dUMP <=> dTMP. dUMP + 5,10-Methylenetetrahydrofolate <=> Dihydrofolate + dTMP (R02101, EC 2.1.1.45). Catalysed by thymidylate synthase: A3224_14030.
5. dTMP <=> dTDP. ATP + dTMP <=> ADP + dTDP (R02094, EC 2.7.4.9). Catalysed by dTMP kinase: A3224_07795.
6. dTDP <=> dTTP. ATP + dTDP <=> ADP + dTTP (R02093, EC 2.7.4.6). Catalysed by nucleoside-diphosphate kinase: A3224_11400.

Tyrosine degradation, tyrosine => homogentisate (module M00044, partly present):
1. L-Tyrosine <=> 3-(4-Hydroxyphenyl)pyruvate. L-Tyrosine + 2-Oxoglutarate <=> 3-(4-Hydroxyphenyl)pyruvate + L-Glutamate (R00734, EC 2.6.1.1, 2.6.1.9). Catalysed by aspartate aminotransferase: A3224_07140; histidinol-phosphate aminotransferase: A3224_12495.
2. 3-(4-Hydroxyphenyl)pyruvate <=> Homogentisate. 3-(4-Hydroxyphenyl)pyruvate + Oxygen <=> Homogentisate + CO2 (R02521, EC 1.13.11.27). Catalysed by 4-hydroxyphenylpyruvate dioxygenase: A3224_00690.
3. Homogentisate <=> 4-Maleylacetoacetate. Reaction R02519. No gene is listed for this step.
4. 4-Maleylacetoacetate <=> 4-Fumarylacetoacetate (R03181, EC 5.2.1.2). Catalysed by maleylacetoacetate isomerase: A3224_07130.
5. 4-Fumarylacetoacetate <=> Acetoacetate + Fumarate. Acetoacetate + Fumarate <=> 4-Fumarylacetoacetate + H2O (R01364, EC 3.7.1.2). Catalysed by fumarylacetoacetate (FAA) hydrolase: A3224_00700.

Pantothenate biosynthesis, valine/L-aspartate => pantothenate (module M00119, partly present):
1. L-Valine <=> 3-Methyl-2-oxobutanoic acid. Reaction R01214 (A3224_03070, A3224_13935), as in step 5 of module M00019.
2. 3-Methyl-2-oxobutanoic acid <=> 2-Dehydropantoate. 5,10-Methylenetetrahydrofolate + 3-Methyl-2-oxobutanoic acid + H2O <=> Tetrahydrofolate + 2-Dehydropantoate (R01226, EC 2.1.2.11). Catalysed by 3-methyl-2-oxobutanoate hydroxymethyltransferase: panB (A3224_04130).
3. 2-Dehydropantoate <=> (R)-Pantoate. Reaction R02472. No gene is listed for this step.
4. New starting compound: L-Aspartate <=> beta-Alanine. L-Aspartate <=> beta-Alanine + CO2 (R00489, EC 4.1.1.11, 4.1.1.15). Catalysed by aspartate 1-decarboxylase: A3224_01475; glutamate decarboxylase: A3224_04325.
5. (R)-Pantoate + beta-Alanine <=> Pantothenate. ATP + (R)-Pantoate + beta-Alanine <=> AMP + Diphosphate + Pantothenate (R02473, EC 6.3.2.1). Catalysed by pantoate--beta-alanine ligase: A3224_01470.

Adenine ribonucleotide degradation, AMP => Urate (module M00958, partly present):
1. AMP <=> IMP. Reaction R00181. No gene is listed for this step.
2. IMP <=> Inosine. IMP + H2O <=> Inosine + Orthophosphate (R01126, EC 3.1.3.5, 3.1.3.-). Catalysed by 5'-nucleotidase: A3224_07875; GMP/IMP 5'-nucleotidase: A3224_15205.
3. From the substrate of step 1: AMP <=> Adenosine. AMP + H2O <=> Adenosine + Orthophosphate (R00183, EC 3.1.3.5). Catalysed by 5'-nucleotidase: A3224_07875.
4. Adenosine <=> Inosine. Adenosine + H2O <=> Inosine + Ammonia (R01560, EC 3.5.4.4). Catalysed by purine-nucleoside/S-methyl-5'-thioadenosine phosphorylase / adenosine deaminase: A3224_02795.
5. Inosine <=> Hypoxanthine. Inosine + Orthophosphate <=> Hypoxanthine + alpha-D-Ribose 1-phosphate (R01863, EC 2.4.2.1). Catalysed by purine-nucleoside/S-methyl-5'-thioadenosine phosphorylase / adenosine deaminase: A3224_02795.
6. Hypoxanthine <=> Xanthine. Reaction R01768 or R01769. No gene is listed for this step.
7. Xanthine <=> Urate. Reaction R02103 or R02107. No gene is listed for this step.

GABA (gamma-Aminobutyrate) shunt (module M00027, partly present):
1. L-Glutamate <=> 4-Aminobutanoate. L-Glutamate <=> 4-Aminobutanoate + CO2 (R00261, EC 4.1.1.15). Catalysed by glutamate decarboxylase: A3224_04325.
2. 4-Aminobutanoate <=> Succinate semialdehyde. Reaction R01648 or R10178. No gene is listed for this step.
3. Succinate semialdehyde <=> Succinate. Succinate semialdehyde + NAD+ + H2O <=> Succinate + NADH + H+ (R00713, EC 1.2.1.16). Catalysed by succinate-semialdehyde dehydrogenase / glutarate-semialdehyde dehydrogenase: A3224_10180, gabD (A3224_11355), gabD (A3224_14360). Alternatively: Succinate semialdehyde + NADP+ + H2O <=> Succinate + NADPH + H+ (R00714, EC 1.2.1.16, 1.2.1.79). Catalysed by succinate-semialdehyde dehydrogenase / glutarate-semialdehyde dehydrogenase: A3224_10180, gabD.

Methionine degradation (module M00035, partly present):
1. L-Methionine <=> S-Adenosyl-L-methionine. Orthophosphate + Diphosphate + S-Adenosyl-L-methionine <=> ATP + L-Methionine + H2O (R00177, EC 2.5.1.6). Catalysed by S-adenosylmethionine synthetase: A3224_14520.
2. S-Adenosyl-L-methionine <=> S-Adenosyl-L-homocysteine. S-Adenosyl-L-methionine + DNA cytosine <=> S-Adenosyl-L-homocysteine + 5-Methylcytosine in DNA (R04858, EC 2.1.1.37). Catalysed by DNA (cytosine-5)-methyltransferase 1: A3224_01930.
3. S-Adenosyl-L-homocysteine <=> L-Homocysteine. S-Adenosyl-L-homocysteine + H2O <=> Adenosine + L-Homocysteine (R00192, EC 3.13.2.1). Catalysed by adenosylhomocysteinase: A3224_14525.
4. L-Serine + L-Homocysteine <=> L-Cystathionine. Reaction R01290. No gene is listed for this step.

C1-unit interconversion, prokaryotes (module M00140, partly present):
1. Tetrahydrofolate <=> 5,10-Methylenetetrahydrofolate. Reaction R00945 (glyA), as in step 1 of module M00346.
2. 5,10-Methylenetetrahydrofolate <=> 5,10-Methenyltetrahydrofolate. 5,10-Methylenetetrahydrofolate + NADP+ <=> 5,10-Methenyltetrahydrofolate + NADPH (R01220, EC 1.5.1.5). Catalysed by methylenetetrahydrofolate dehydrogenase (NADP+) / methenyltetrahydrofolate cyclohydrolase: A3224_08855.
3. 5,10-Methenyltetrahydrofolate <=> 10-Formyltetrahydrofolate. 5,10-Methenyltetrahydrofolate + H2O <=> 10-Formyltetrahydrofolate + H+ (R01655, EC 3.5.4.9). Catalysed by methylenetetrahydrofolate dehydrogenase (NADP+) / methenyltetrahydrofolate cyclohydrolase: A3224_08855.
4. 10-Formyltetrahydrofolate <=> Tetrahydrofolate. Reaction R00943. No gene is listed for this step.

C4-dicarboxylic acid cycle, phosphoenolpyruvate carboxykinase type (module M00170, partly present):
1. Phosphoenolpyruvate <=> Oxaloacetate. Reaction R00345 (A3224_01370), as in step 3 of module M00173.
2. Oxaloacetate <=> L-Aspartate. L-Aspartate + 2-Oxoglutarate <=> Oxaloacetate + L-Glutamate (R00355, EC 2.6.1.1). Catalysed by aspartate aminotransferase: A3224_07140.
3. L-Aspartate <=> Oxaloacetate. Reaction R00355 (A3224_07140), as in step 2 of module M00170.
4. Oxaloacetate <=> Phosphoenolpyruvate. ATP + Oxaloacetate <=> ADP + Phosphoenolpyruvate + CO2 (R00341, EC 4.1.1.49). Catalysed by phosphoenolpyruvate carboxykinase (ATP): A3224_15230.

Isoleucine biosynthesis, pyruvate => 2-oxobutanoate (module M00535, partly present):
1. Pyruvate <=> (R)-2-Methylmalate. Reaction R07399. No gene is listed for this step.
2. (R)-2-Methylmalate <=> 2-Methylmaleate. (R)-2-Methylmalate <=> 2-Methylmaleate + H2O (R03896, EC 4.2.1.35). Catalysed by 3-isopropylmalate/(R)-2-methylmalate dehydratase large subunit: A3224_05660; 3-isopropylmalate/(R)-2-methylmalate dehydratase small subunit: A3224_05665.
3. 2-Methylmaleate <=> D-erythro-3-Methylmalate. 2-Methylmaleate + H2O <=> D-erythro-3-Methylmalate (R03898, EC 4.2.1.35). Catalysed by 3-isopropylmalate/(R)-2-methylmalate dehydratase large subunit: A3224_05660; 3-isopropylmalate/(R)-2-methylmalate dehydratase small subunit: A3224_05665.
4. D-erythro-3-Methylmalate <=> 2-Oxobutanoate. 2-Oxobutanoate + CO2 + NADH + H+ <=> D-erythro-3-Methylmalate + NAD+ (R00994, EC 1.1.1.85). Catalysed by 3-isopropylmalate dehydrogenase: A3224_05670.

Thiamine salvage pathway, HMP/HET => TMP (module M00899, partly present):
1. 5-(2-Hydroxyethyl)-4-methylthiazole <=> 4-Methyl-5-(2-phosphooxyethyl)thiazole. Reaction R04448. No gene is listed for this step.
2. New starting compound: 4-Amino-5-hydroxymethyl-2-methylpyrimidine <=> 4-Amino-2-methyl-5-(phosphooxymethyl)pyrimidine. ATP + 4-Amino-5-hydroxymethyl-2-methylpyrimidine <=> ADP + 4-Amino-2-methyl-5-(phosphooxymethyl)pyrimidine (R03471, EC 2.7.1.49). Catalysed by hydroxymethylpyrimidine/phosphomethylpyrimidine kinase: A3224_02230; hydroxymethylpyrimidine kinase / phosphomethylpyrimidine kinase / thiamine-phosphate diphosphorylase: A3224_09915.
3. 4-Amino-2-methyl-5-(phosphooxymethyl)pyrimidine <=> 4-Amino-5-hydroxymethyl-2-methylpyrimidine diphosphate. Reaction R04509 (A3224_02230, A3224_09915), as in step 7 of module M00895.
4. 4-Amino-5-hydroxymethyl-2-methylpyrimidine diphosphate + 4-Methyl-5-(2-phosphooxyethyl)thiazole <=> Thiamin monophosphate. 4-Amino-5-hydroxymethyl-2-methylpyrimidine diphosphate + 4-Methyl-5-(2-phosphooxyethyl)thiazole <=> Diphosphate + Thiamin monophosphate (R03223, EC 2.5.1.3). Catalysed by hydroxymethylpyrimidine kinase / phosphomethylpyrimidine kinase / thiamine-phosphate diphosphorylase: A3224_09915.

C10-C20 isoprenoid biosynthesis, bacteria (module M00364, partly present):
1. Dimethylallyl diphosphate + Isopentenyl diphosphate <=> Geranyl diphosphate. Dimethylallyl diphosphate + Isopentenyl diphosphate <=> Diphosphate + Geranyl diphosphate (R01658, EC 2.5.1.1). Catalysed by farnesyl diphosphate synthase: A3224_12525.
2. Geranyl diphosphate + Isopentenyl diphosphate <=> trans,trans-Farnesyl diphosphate. Geranyl diphosphate + Isopentenyl diphosphate <=> Diphosphate + trans,trans-Farnesyl diphosphate (R02003, EC 2.5.1.10). Catalysed by farnesyl diphosphate synthase: A3224_12525.
3. trans,trans-Farnesyl diphosphate + Isopentenyl diphosphate <=> Geranylgeranyl diphosphate. Reaction R02061. No gene is listed for this step.

Tyrosine biosynthesis, chorismate => arogenate => tyrosine (module M00040, partly present):
1. Chorismate <=> Prephenate (R01715, EC 5.4.99.5). Catalysed by chorismate mutase / prephenate dehydratase: A3224_06910.
2. Prephenate <=> L-Arogenate. Reaction R01731. No gene is listed for this step.
3. L-Arogenate <=> L-Tyrosine. L-Arogenate + NAD+ <=> L-Tyrosine + CO2 + NADH + H+ (R00732, EC 1.3.1.43). Catalysed by cyclohexadieny/prephenate dehydrogenase / 3-phosphoshikimate 1-carboxyvinyltransferase: A3224_06915.

Polyamine biosynthesis, arginine => agmatine => putrescine => spermidine (module M00133, partly present):
1. L-Arginine <=> Agmatine. L-Arginine <=> Agmatine + CO2 (R00566, EC 4.1.1.19). Catalysed by arginine decarboxylase: A3224_01460, A3224_04605.
2. Agmatine <=> Putrescine. Agmatine + H2O <=> Putrescine + Urea (R01157, EC 3.5.3.11). Catalysed by agmatinase: A3224_01445.
3. New starting compound: S-Adenosyl-L-methionine <=> S-Adenosylmethioninamine. Reaction R00178. No gene is listed for this step.
4. S-Adenosylmethioninamine + Putrescine <=> Spermidine. Reaction R01920. No gene is listed for this step.

Acylglycerol degradation (module M00098, partly present):
1. Triacylglycerol <=> 1,2-Diacyl-sn-glycerol. Triacylglycerol + H2O <=> 1,2-Diacyl-sn-glycerol + Fatty acid (R02250, EC 3.1.1.3). Catalysed by triacylglycerol lipase: A3224_05935, A3224_14385.
2. 1,2-Diacyl-sn-glycerol <=> 1-Acylglycerol. 1,2-Diacyl-sn-glycerol + H2O <=> 1-Acylglycerol + Fatty acid (R02687, EC 3.1.1.3). Catalysed by triacylglycerol lipase: A3224_05935, A3224_14385.
3. 1-Acylglycerol <=> Glycerol. Reaction R01351. No gene is listed for this step.

Dissimilatory nitrate reduction, nitrate => ammonia (module M00530, partly present):
1. Nitrate <=> Nitrite. Nitrite + Acceptor + H2O <=> Nitrate + Reduced acceptor (R00798, EC 1.7.99.-). Catalysed by nitrate reductase / nitrite oxidoreductase, alpha subunit: narZ (A3224_03920); nitrate reductase / nitrite oxidoreductase, beta subunit: narH (A3224_03925); nitrate reductase gamma subunit: A3224_03935. Alternatively: Nitrate + Hydroquinone <=> Nitrite + Quinone + H2O (R09497, EC 1.7.5.1). Catalysed by nitrate reductase / nitrite oxidoreductase, alpha subunit: narZ; nitrate reductase / nitrite oxidoreductase, beta subunit: narH; nitrate reductase gamma subunit: A3224_03935.
2. Nitrite <=> Ammonia. Reaction R00787 or R05712. No gene is listed for this step.

Guanine ribonucleotide degradation, GMP => Urate (module M00959, partly present):
1. GMP <=> Guanosine. GMP + H2O <=> Guanosine + Orthophosphate (R01227, EC 3.1.3.5, 3.1.3.-). Catalysed by 5'-nucleotidase: A3224_07875; GMP/IMP 5'-nucleotidase: A3224_15205.
2. Guanosine <=> Guanine. Guanosine + Orthophosphate <=> Guanine + alpha-D-Ribose 1-phosphate (R02147, EC 2.4.2.1). Catalysed by purine-nucleoside/S-methyl-5'-thioadenosine phosphorylase / adenosine deaminase: A3224_02795.
3. Guanine <=> Xanthine. Reaction R01676. No gene is listed for this step.
4. Xanthine <=> Urate. Reaction R02103 or R02107. No gene is listed for this step.

GDP-DDmanHep biosynthesis, sedoheptulose-7P => GDP-DDmanHep (module M01028, partly present):
1. Sedoheptulose 7-phosphate <=> D-glycero-alpha-D-manno-Heptose 7-phosphate (R09769, EC 5.3.1.28). Catalysed by D-sedoheptulose 7-phosphate isomerase: A3224_05160.
2. D-glycero-alpha-D-manno-Heptose 7-phosphate <=> D-glycero-alpha-D-manno-Heptose 1,7-bisphosphate. Reaction R09770. No gene is listed for this step.
3. D-glycero-alpha-D-manno-Heptose 1,7-bisphosphate <=> D-glycero-alpha-D-manno-Heptose 1-phosphate. D-glycero-alpha-D-manno-Heptose 1,7-bisphosphate + H2O <=> D-glycero-alpha-D-manno-Heptose 1-phosphate + Orthophosphate (R09771, EC 3.1.3.83). Catalysed by D-glycero-D-manno-heptose 1,7-bisphosphate phosphatase: A3224_00050.
4. D-glycero-alpha-D-manno-Heptose 1-phosphate <=> GDP-D-glycero-alpha-D-manno-heptose. Reaction R09772. No gene is listed for this step.

Further reactions:
- Delta7-Avenasterol <=> 5-Dehydroavenasterol. Delta7-Avenasterol + 2 Ferrocytochrome b5 + Oxygen + 2 H+ <=> 5-Dehydroavenasterol + 2 Ferricytochrome b5 + 2 H2O (R07486, EC 1.14.19.20). Catalysed by Delta7-sterol 5-desaturase: A3224_03325.
- Episterol <=> 5-Dehydroepisterol. Episterol + 2 Ferrocytochrome b5 + Oxygen + 2 H+ <=> 5-Dehydroepisterol + 2 Ferricytochrome b5 + 2 H2O (R07491, EC 1.14.19.20). Catalysed by Delta7-sterol 5-desaturase: A3224_03325.
- 3-Oxopropanoate <=> 3-Hydroxypropanoate. 3-Hydroxypropanoate + NADP+ <=> 3-Oxopropanoate + NADPH + H+ (R09289, EC 1.1.1.-). Catalysed by 3-hydroxypropanoate dehydrogenase: A3224_08940.
- 3-Hydroxypropionyl-CoA <=> Propenoyl-CoA. 3-Hydroxypropionyl-CoA <=> Propenoyl-CoA + H2O (R03045, EC 4.2.1.17). Catalysed by 3-hydroxyacyl-CoA dehydrogenase / enoyl-CoA hydratase / 3-hydroxybutyryl-CoA epimerase / enoyl-CoA isomerase: fadB.
- Propenoyl-CoA <=> Propanoyl-CoA. Propanoyl-CoA + NADP+ <=> Propenoyl-CoA + NADPH + H+ (R00919, EC 1.3.1.-). Catalysed by acrylyl-CoA reductase (NADPH): A3224_09120.
- Lathosterol <=> 7-Dehydrocholesterol. Lathosterol + 2 Ferrocytochrome b5 + Oxygen + 2 H+ <=> 7-Dehydrocholesterol + 2 Ferricytochrome b5 + 2 H2O (R07215, EC 1.14.19.20). Catalysed by Delta7-sterol 5-desaturase: A3224_03325.
- 3-Oxo-OPC8-CoA <=> OPC6-CoA. OPC6-CoA + Acetyl-CoA <=> CoA + 3-Oxo-OPC8-CoA (R07891, EC 2.3.1.16). Catalysed by acetyl-CoA acyltransferase: fadA.
- 3-Oxo-OPC6-CoA <=> OPC4-CoA. OPC4-CoA + Acetyl-CoA <=> CoA + 3-Oxo-OPC6-CoA (R07895, EC 2.3.1.16). Catalysed by acetyl-CoA acyltransferase: fadA.
- 3-Oxo-OPC4-CoA <=> (+)-7-Isojasmonic acid CoA. (+)-7-Isojasmonic acid CoA + Acetyl-CoA <=> CoA + 3-Oxo-OPC4-CoA (R07899, EC 2.3.1.16). Catalysed by acetyl-CoA acyltransferase: fadA.
- 2-Oxoglutarate <=> L-Glutamate. L-Glutamate + NADP+ + H2O <=> 2-Oxoglutarate + Ammonia + NADPH + H+ (R00248, EC 1.4.1.13). Catalysed by glutamate synthase (NADPH) large chain: gltB (A3224_01085); glutamate synthase (NADPH) small chain: A3224_01090.
- D-Erythrose 4-phosphate + Glycerone phosphate <=> Sedoheptulose 1,7-bisphosphate. Sedoheptulose 1,7-bisphosphate <=> Glycerone phosphate + D-Erythrose 4-phosphate (R01829, EC 4.1.2.13). Catalysed by fructose-bisphosphate aldolase, class I: A3224_10020; fructose-bisphosphate aldolase, class II: A3224_14440; fructose-bisphosphate aldolase, class I: A3224_01565.
- 5'-Methylthioadenosine <=> S-Methyl-5-thio-D-ribose 1-phosphate. 5'-Methylthioadenosine + Orthophosphate <=> Adenine + S-Methyl-5-thio-D-ribose 1-phosphate (R01402, EC 2.4.2.28). Catalysed by 5'-methylthioadenosine phosphorylase: A3224_05435; purine-nucleoside/S-methyl-5'-thioadenosine phosphorylase / adenosine deaminase: A3224_02795.
- trans-Anhydromevalonate 5-phosphate <=> Isopentenyl phosphate. trans-Anhydromevalonate 5-phosphate <=> Isopentenyl phosphate + CO2 (R12895, EC 4.1.1.126). Catalysed by flavin prenyltransferase: A3224_04235.
- 5-Oxopentanoate <=> Glutarate. 5-Oxopentanoate + NAD+ + H2O <=> Glutarate + NADH + H+ (R02401, EC 1.2.1.20). Catalysed by succinate-semialdehyde dehydrogenase / glutarate-semialdehyde dehydrogenase: A3224_10180, gabD.
- Glutarate <=> Glutaryl-CoA. Glutarate + Succinyl-CoA <=> Glutaryl-CoA + Succinate (R13035, EC 2.8.3.-). Catalysed by glutaryl-CoA transferase: A3224_07480.
- Glutaryl-CoA <=> Crotonoyl-CoA. Glutaryl-CoA + Electron-transferring flavoprotein <=> Crotonoyl-CoA + Reduced electron-transferring flavoprotein + CO2 (R02488, EC 1.3.8.6). Catalysed by glutaryl-CoA dehydrogenase: A3224_07435.
- 1,4-Dihydroxy-2-naphthoyl-CoA <=> 1,4-Dihydroxy-2-naphthoate. 1,4-Dihydroxy-2-naphthoyl-CoA + H2O <=> 1,4-Dihydroxy-2-naphthoate + CoA (R07262, EC 3.1.2.28). Catalysed by 1,4-dihydroxy-2-naphthoyl-CoA hydrolase: A3224_13090.
- (R)-2-Hydroxyglutarate <=> 2-Oxoglutarate (R13036, EC 1.1.-.-). Catalysed by (R)-2-hydroxyglutarate dehydrogenase: A3224_03245.
- Hydrogenobyrinate a,c diamide <=> Cob(II)yrinate a,c diamide. Hydrogenobyrinate a,c diamide + Cobalt ion + ATP + H2O <=> Cob(II)yrinate a,c diamide + Orthophosphate + ADP + H+ (R05227, EC 6.6.1.2). Catalysed by cobaltochelatase CobN: A3224_07175.
- 2-Phosphoglycolate <=> Glycolate. 2-Phosphoglycolate + H2O <=> Glycolate + Orthophosphate (R01334, EC 3.1.3.18). Catalysed by phosphoglycolate phosphatase: A3224_07740.
- Glycolate + Oxygen <=> Glyoxylate + Hydrogen peroxide (R00475, EC 1.1.3.15). Catalysed by glycolate dehydrogenase FAD-linked subunit: A3224_13715; glycolate dehydrogenase FAD-binding subunit: glcE (A3224_13720); glycolate dehydrogenase iron-sulfur subunit: glcF (A3224_13725).
- D-Glycerate <=> 3-Phospho-D-glycerate. ATP + D-Glycerate <=> ADP + 3-Phospho-D-glycerate (R01514, EC 2.7.1.31). Catalysed by D-glycerate 3-kinase: A3224_02945.
- D-Ribulose 1-phosphate <=> Glycerone phosphate. D-Ribulose 1-phosphate <=> Glycerone phosphate + Glycolaldehyde (R12696, EC 4.1.2.17). Catalysed by L-fuculose-phosphate aldolase: A3224_01545.
- Demethylmenaquinol <=> Menaquinol. Demethylmenaquinol + S-Adenosyl-L-methionine <=> Menaquinol + S-Adenosyl-L-homocysteine (R09736, EC 2.1.1.163). Catalysed by demethylmenaquinone methyltransferase / 2-methoxy-6-polyprenyl-1,4-benzoquinol methylase: ubiE.
- UDP-glucose <=> UDP-glucuronate. UDP-glucose + H2O + 2 NAD+ <=> UDP-glucuronate + 2 NADH + 2 H+ (R00286, EC 1.1.1.22). Catalysed by UDPglucose 6-dehydrogenase: A3224_13925.
